Geraniol degradation in an organism or community that the file does not name
Subsystem of FSW8-bin-1 (celawson87/reverseEcology), a genome-scale metabolic model of an organism or community that the file does not name. It holds 4 reactions and 3 genes.
The model file names no subsystems; reactions are grouped by the subsystem or pathway that their identifiers have in BiGG, VMH, KEGG or MetaCyc, so a group may be only a fragment of its pathway.

1. rxn07875, EC 1.2.1.-, 1.2.1.86
   H2O + NAD + Geranial ⇌ NADH + 2 H+ + Geranic acid  (cytosol)
   Genes: FSW8-bin-1_CDS_2329

2. rxn07876, EC 1.2.1.-
   H2O + NAD + (R)-(+)-Citronellal ⇌ NADH + 2 H+ + Citronellate  (cytosol)
   Genes: FSW8-bin-1_CDS_2329

3. rxn07885, EC 1.2.1.-
   H2O + NAD + (S)-(-)-Citronellal ⇌ NADH + 2 H+ + Citronellate  (cytosol)
   Genes: FSW8-bin-1_CDS_2329

4. 3-hydroxy-5-methylhex-4-enoyl-CoA:NAD+ oxidoreductase, EC 1.1.1.35
   NAD + 3-Hydroxy-5-methylhex-4-enoyl-CoA ⇌ NADH + H+ + 5-Methyl-3-oxo-4-hexenoyl-CoA  (cytosol)
   Genes: FSW8-bin-1_CDS_2325 or FSW8-bin-1_CDS_2467

Genes: FSW8-bin-1_CDS_2329, FSW8-bin-1_CDS_2325, FSW8-bin-1_CDS_2467